One subsystem of AGORA2 Escherichia coli O55 H7 str 3256 97, a genome-scale metabolic model of Escherichia coli O55 H7 str 3256 97, version 2.01: 18 reactions and 16 genes.

- L-aspartate + H2O + O2 -> Hydrogen peroxide + Ammonium + Oxaloacetate in the cytosol. L-aspartate oxidase (EC 1.4.3.16), encoded by ECO7815_RS18160.
- L-aspartate + Fumarate -> H+ + Iminoaspartate + Succinate in the cytosol. L-aspartate oxidase (EC 1.4.3.16), no gene assigned.
- Dihydroxyacetone phosphate + Iminoaspartate -> 2 H2O + phosphate + quinolinate(2-) in the cytosol. quinolinate synthase (EC 4.1.99.-), encoded by 926029.3.3806.peg.
- 2 H+ + 5-Phospho-alpha-D-ribose 1-diphosphate + quinolinate(2-) -> CO2 + Nicotinate D-ribonucleotide + Diphosphate in the cytosol. Nicotinate-Nucleotide Diphosphorylase (Carboxylating) (EC 2.4.2.19), encoded by 926029.3.107.peg.
- ATP + H+ + Nicotinate D-ribonucleotide -> Deamino-NAD+ + Diphosphate in the cytosol. Nicotinate-Nucleotide Adenylyltransferase (EC 2.7.7.1, 2.7.7.18), encoded by 926029.3.3700.peg.
- ATP + Deamino-NAD+ + Ammonium -> AMP + H+ + NAD+ + Diphosphate in the cytosol. NAD synthase (nh3) (EC 6.3.1.5, 6.3.5.1), encoded by 926029.3.266.peg.
- 5,6-Dimethylbenzimidazole + Nicotinate D-ribonucleotide -> N1-(5-Phospho-alpha-D-ribosyl)-5,6-dimethylbenzimidazole + H+ + Nicotinate in the cytosol. Nicotinate-nucleotide dimethylbenzimidazole phosphoribosyltransferase (EC 2.4.2.21), encoded by ECO7815_RS21090.
- H+ + Nicotinate + 5-Phospho-alpha-D-ribose 1-diphosphate -> Nicotinate D-ribonucleotide + Diphosphate in the cytosol. NAPRTase (EC 2.4.2.11), encoded by ECO7815_RS04295.
- H2O + Nicotinate D-ribonucleotide -> Nicotinate D-ribonucleoside + phosphate in the cytosol. Nicotinate D-Ribonucleotide Phosphohydrolase (EC 3.1.3.-, 3.1.3.5), encoded by ECO7815_RS13320.
- H+ + Nicotinate + alpha-D-Ribose 1-phosphate <-> Nicotinate D-ribonucleoside + phosphate in the cytosol. nucleotide phosphatase (EC 2.4.2.1), encoded by ECO7815_RS06815.
- L-aspartate + O2 -> Hydrogen peroxide + H+ + Iminoaspartate in the cytosol. L-aspartate oxidase (EC 1.4.3.16), encoded by 926029.3.1190.peg.
- ATP + NAD+ -> ADP + H+ + NADP+ in the cytosol. NAD Kinase (EC 2.7.1.23), encoded by ECO7815_RS17975.
- dTTP + NAD+ -> dTDP + H+ + NADP+ in the cytosol. NAD kinase (dTTP) (EC 2.7.1.23), encoded by ECO7815_RS17975.
- ATP + H+ + NMN -> NAD+ + Diphosphate in the cytosol. nicotinamide-nucleotide adenylyltransferase (EC 2.7.7.1, 2.7.7.18), encoded by ECO7815_RS06785.
- ADP + H+ + NMN -> ATP + N-Ribosylnicotinamide in the cytosol. NMN phosphatase (EC 3.1.3.2), encoded by ECO7815_RS06785.
- phosphate + N-Ribosylnicotinamide <-> H+ + Nicotinamide + alpha-D-Ribose 1-phosphate in the cytosol. Purine-Nucleoside Phosphorylase (EC 2.4.2.-, 2.4.2.1), encoded by ECO7815_RS06815.
- H2O + Nicotinamide -> Nicotinate + Ammonium in the cytosol. nicotinamidase (EC 3.5.1.19), encoded by ECO7815_RS22420.
- NAD+ + NADPH <-> NADH + NADP+ in the cytosol. NAD(P) transhydrogenase (B-specific) (EC 1.6.1.1), encoded by ECO7815_RS09555 or ECO7815_RS00555 or ECO7815_RS00560.

Genes: ECO7815_RS18160, 926029.3.1190.peg, ECO7815_RS17975, 926029.3.266.peg, ECO7815_RS04295, ECO7815_RS06785, ECO7815_RS22420, 926029.3.3700.peg, ECO7815_RS21090, 926029.3.107.peg, ECO7815_RS06815, ECO7815_RS13320, 926029.3.3806.peg, ECO7815_RS09555, ECO7815_RS00555, ECO7815_RS00560

Subsystem: NAD metabolism